ccme_p (ZOROLOLO/Chroococcidiopsis_GEM): okenone biosynthesis
Organism: an organism or community that the file does not name
14 reactions and 3 genes.

1. carotenoid beta-end group lyase (decyclizing) (rxn03646_c0), EC 5.5.1.19
   Lycopene => gamma-Carotene  (cytosol)
   Genes: NZ_CP083761_1_943

2. lycopene hydro-lyase (1-hydroxy-1,2-dihydrolycopene-forming) (rxn07347_c0), EC 4.2.1.131
   H2O + gamma-Carotene => 1'-Hydroxy-gamma-carotene  (cytosol)
   Genes: NZ_CP083761_1_2146

3. carotenoid beta-end group lyase (decyclizing) (rxn11574_c0), EC 5.5.1.19
   gamma-Carotene => beta-Carotene  (cytosol)
   Genes: NZ_CP083761_1_943

4. carotenoid beta-end group lyase (decyclizing) (rxn04771_c0), EC 5.5.1.19
   delta-Carotene => alpha-Carotene  (cytosol)
   Genes: NZ_CP083761_1_943

5. lycopene hydro-lyase (1-hydroxy-1,2-dihydrolycopene-forming) (rxn07350_c0), EC 4.2.1.131
   H2O + Lycopene => Rhodopin  (cytosol)
   Genes: NZ_CP083761_1_2146

6. lycopene hydro-lyase (1-hydroxy-1,2-dihydrolycopene-forming) (rxn07353_c0), EC 4.2.1.131
   H2O + Anhydrorhodovibrin <=> Rhodovibrin  (cytosol)
   Genes: NZ_CP083761_1_2146

7. lycopene hydro-lyase (1-hydroxy-1,2-dihydrolycopene-forming) (rxn07359_c0), EC 4.2.1.131
   H2O + 3,4-Dihydroanhydrorhodovibrin <=> 3',4'-Dihydrorhodovibrin  (cytosol)
   Genes: NZ_CP083761_1_2146

8. lycopene hydro-lyase (1-hydroxy-1,2-dihydrolycopene-forming) (rxn07363_c0), EC 4.2.1.131
   H2O + Neurosporene => Chloroxanthin  (cytosol)
   Genes: NZ_CP083761_1_2146

9. lycopene hydro-lyase (1-hydroxy-1,2-dihydrolycopene-forming) (rxn07367_c0), EC 4.2.1.131
   H2O + Spheroidene <=> Hydroxyspheroidene  (cytosol)
   Genes: NZ_CP083761_1_2146

10. lycopene hydro-lyase (1-hydroxy-1,2-dihydrolycopene-forming) (rxn07370_c0), EC 4.2.1.131
   H2O + Spheroidenone <=> Hydroxyspheroidenone  (cytosol)
   Genes: NZ_CP083761_1_2146

11. lycopene hydro-lyase (1-hydroxy-1,2-dihydrolycopene-forming) (rxn07374_c0), EC 4.2.1.131
   H2O + Chlorobactene => Hydroxychlorobactene  (cytosol)
   Genes: NZ_CP083761_1_2146

12. rxn07640 (rxn07640_c0), EC 1.3.99.40
   Thiothece-474 => Okenone  (cytosol)
   Genes: NZ_CP083761_1_917

13. carotenoid beta-end group lyase (decyclizing) (rxn11625_c0), EC 5.5.1.19
   Neurosporene => beta-Zeacarotene  (cytosol)
   Genes: NZ_CP083761_1_943

14. carotenoid beta-end group lyase (decyclizing) (rxn07646_c0), EC 5.5.1.19
   beta-Zeacarotene => 7,8-Dihydro-beta-carotene  (cytosol)
   Genes: NZ_CP083761_1_943

Genes: NZ_CP083761_1_943, NZ_CP083761_1_2146, NZ_CP083761_1_917